blankName (saracardoso/Metabolic_Models): Pentose and glucuronate interconversions
Organism: Homo sapiens
15 reactions and 13 genes.

- D-xylose + H+ + NADPH -> NADP+ + xylitol in the cytosol. MAR04592 (EC 1.1.1.21), encoded by AKR1B1 or AKR1B10. Rhea 27448, 27445; KEGG R01431; MetaNetX MNXR105261. Closed in the default model.
- NAD+ + xylitol -> H+ + L-xylulose + NADH in the cytosol. MAR04591 (EC 1.1.1.15), encoded by PECR or MECR. PMID 13373783. KEGG R05831; MetaNetX MNXR105262. Closed in the default model.
- H+ + L-xylulose + NADPH -> NADP+ + xylitol in the cytosol. MAR04590 (EC 1.1.1.10), encoded by DCXR. PMID 28341, 4397414, 6821187. Rhea 17027, 17025; KEGG R01904; MetaNetX MNXR105265.
- NAD+ + xylitol -> D-xylulose + H+ + NADH in the cytosol. MAR04593 (EC 1.1.1.9), encoded by SORD. Rhea 20434, 20433; KEGG R01896; MetaNetX MNXR105262.
- H+ + L-xylulose + NADH <-> L-arabitol + NAD+ in the cytosol. MAR08342, no gene assigned. KEGG R01903; MetaNetX MNXR95187.
- 3-dehydro-L-gulonate + H+ <-> CO2 + L-xylulose in the cytosol. MAR08353, no gene assigned. Rhea 11087, 11084; KEGG R01905; MetaNetX MNXR97362.
- ADP + D-xylulose-5-phosphate + H+ -> ATP + D-xylulose in the cytosol. MAR04595 (EC 2.7.1.17), encoded by XYLB. KEGG R01639; MetaNetX MNXR105255. Closed in the default model.
- H+ + L-arabinose + NADPH -> L-arabitol + NADP+ in the cytosol. MAR08341 (EC 1.1.1.21, 1.1.1.2), encoded by AKR7A2 or AKR1B1 or AKR1A1. KEGG R01759; MetaNetX MNXR95911.
- glucuronate + H+ + NADPH <-> L-gulonate + NADP+ in the endoplasmic reticulum. MAR08344, encoded by AKR1A1. KEGG R01481; MetaNetX MNXR100472.
- 3-dehydro-L-gulonate + H+ + NADH <-> L-gulonate + NAD+ in the cytosol. MAR08352, encoded by CRYL1. Rhea 12892, 12889; KEGG R02640; MetaNetX MNXR100471.
- glucuronate + H+ + NADPH <-> L-gulonate + NADP+ in the cytosol. MAR06537 (EC 1.1.1.2), encoded by AKR1A1. PMID 1748675. KEGG R01481; MetaNetX MNXR100472.
- ATP + D-ribulose -> ADP + H+ + ribulose-5-phosphate in the cytosol. MAR08726, encoded by RBKS. KEGG R01526; MetaNetX MNXR103432.
- H2O + UDP-glucuronate -> D-glucuronate 1-phosphate + 2 H+ + UMP in the cytosol. MAR08727 (EC 2.4.1.117), encoded by ALG5. MetaNetX MNXR105055.
- D-glucuronate 1-phosphate + H2O -> glucuronate + Pi in the cytosol. MAR08728, no gene assigned. MetaNetX MNXR100480.
- H2O + UDP-glucuronate -> glucuronate + H+ + UDP in the cytosol. MAR08729 (EC 4.1.1.35), encoded by UXS1. KEGG R08615; MetaNetX MNXR105069.